Latilactobacillus_curvatus_ELA204096__testmultiplegenomes.RAST.fbamodel (TheMEMOLab/SalmonMicrobialGenomeAtlas_SMGA): Glutathione metabolism
Organism: Latilactobacillus curvatus
3 reactions and 4 genes.
The model file names no subsystems; reactions are grouped by the subsystem or pathway that their identifiers have in BiGG, VMH, KEGG or MetaCyc, so a group may be only a fragment of its pathway.

reaction | equation | compartment | EC | gene rule | PMID
rxn00650_c0: L cysteinylglycine dipeptidase | H2O + Cys-Gly ⇌ Glycine + L-Cysteine | cytosol_0 | 3.4.11.1, 3.4.11.2, 3.4.11.23 | Latilactobacillus_curvatus_ELA204096__testmultiplegenomes.RAST.CDS.1576 | -
rxn00351_c0: gamma-L-Glutamyl-L-cysteine:glycine ligase (ADP-forming) | ATP + Glycine + gamma-Glutamylcysteine → ADP + Phosphate + GSH + H+ | cytosol_0 | 6.3.2.3 | Latilactobacillus_curvatus_ELA204096__testmultiplegenomes.RAST.CDS.495 or Latilactobacillus_curvatus_ELA204096__testmultiplegenomes.RAST.CDS.1869 | -
rxn00646_c0: L-Glutamate:L-cysteine gamma-ligase (ADP-forming) | ATP + L-Glutamate + L-Cysteine → ADP + Phosphate + H+ + gamma-Glutamylcysteine | cytosol_0 | 6.3.2.2 | (Latilactobacillus_curvatus_ELA204096__testmultiplegenomes.RAST.CDS.495 or Latilactobacillus_curvatus_ELA204096__testmultiplegenomes.RAST.CDS.1869) or Latilactobacillus_curvatus_ELA204096__testmultiplegenomes.RAST.CDS.1870 | -